Glycine, serine and threonine metabolism in an organism or community that the file does not name
Subsystem of PSTv5 (gregmedlock/psy_recon), a genome-scale metabolic model of an organism or community that the file does not name. It holds 9 reactions and 12 genes.
The model file names no subsystems; reactions are grouped by the subsystem or pathway that their identifiers have in BiGG, VMH, KEGG or MetaCyc, so a group may be only a fragment of its pathway.

reaction | equation | compartment | EC | gene rule | PMID
L-serine ammonia-lyase | L-Serine => NH3 + Pyruvate | cytosol | 4.2.1.13, 4.3.1.17, 4.3.1.19 | PSPTO_1886 and PSPTO_1886 | -
ATP:L-aspartate 4-phosphotransferase | ATP + L-Aspartate <=> 4-Phospho-L-aspartate + ADP | cytosol | 2.7.2.4 | PSPTO_1843 | -
Sarcosine:oxygen oxidoreductase (demethylating) | Sarcosine + H2O + O2 => Formaldehyde + H2O2 + Glycine | cytosol | 1.5.3.1 | (PSPTO_0460 and PSPTO_0458) or (PSPTO_2452 and PSPTO_2450) | -
L-Arginine:glycine amidinotransferase | L-Arginine + Glycine <=> Ornithine + Glycocyamine | cytosol | 2.1.4.1 | PSPTO_0873 | -
glycine:oxygen oxidoreductase (deaminating) | H2O + O2 + Glycine => NH3 + H2O2 + Glyoxalate | cytosol | 1.4.3.19, 1.4.3.2, 1.4.3.3 | PSPTO_1639 | -
L-threonine acetaldehyde-lyase (glycine-forming) | L-Threonine <=> Glycine + Acetaldehyde | cytosol | 4.1.2.5 | PSPTO_0410 | -
3-Phosphoserine:2-oxoglutarate aminotransferase | phosphoserine + 2-Oxoglutarate <=> 3-Phosphonooxypyruvate + L-Glutamate | cytosol | 2.6.1.52 | PSPTO_1746 | -
p-cumic alcohol:NAD+ oxidoreductase | Betaine aldehyde + H2O + NAD => BET + NADH + 2 H+ | cytosol | 1.2.1.8 | PSPTO_0728 | -
L-Homoserine:NADP+ oxidoreductase | L-Homoserine + NADP <=> L-Aspartate4-semialdehyde + NADPH + H+ | cytosol | 1.1.1.3 | PSPTO_1480 | -

Genes: PSPTO_1886, PSPTO_1843, PSPTO_0873, PSPTO_0460, PSPTO_0458, PSPTO_2452, PSPTO_2450, PSPTO_1746, PSPTO_0728, PSPTO_1639, PSPTO_1480, PSPTO_0410